One subsystem of C_beijerinckii_13821 (DriesClose/Validation-PaRMMoSaHN), a genome-scale metabolic model of an organism or community that the file does not name: 29 reactions and 8 genes.

1. Acetyl-CoA:acetyl-CoA C-acetyltransferase, EC 2.3.1.16, 2.3.1.9
   2 Acetyl-CoA <=> CoA + Acetoacetyl-CoA  (cytosol)
   Genes: EGBHEG_13825 or EGBHEG_24725

2. (S)-3-Hydroxybutanoyl-CoA:NAD+ oxidoreductase, EC 1.1.1.35
   NAD + (S)-3-Hydroxybutyryl-CoA <=> H+ + NADH + Acetoacetyl-CoA  (cytosol)
   Genes: EGBHEG_23535

3. butanal:NAD+ oxidoreductase (CoA-acylating), EC 1.2.1.57
   NAD + CoA + Butanal <=> H+ + NADH + Butyryl-CoA  (cytosol)
   Genes: EGBHEG_23635

4. butanal:NADP+ oxidoreductase (CoA-acylating), EC 1.2.1.57
   NADP + CoA + Butanal <=> H+ + NADPH + Butyryl-CoA  (cytosol)
   Genes: EGBHEG_23635

5. butanoyl-CoA:acetyl-CoA C-butanoyltransferase, EC 2.3.1.9, 2.3.1.16
   Acetyl-CoA + Butyryl-CoA <=> CoA + 3-Oxohexanoyl-CoA  (cytosol)
   Genes: EGBHEG_13825 or EGBHEG_24725

6. (S)-Hydroxyhexanoyl-CoA:NAD+ oxidoreductase, EC 1.1.1.35
   NAD + (S)-Hydroxyhexanoyl-CoA <=> H+ + NADH + 3-Oxohexanoyl-CoA  (cytosol)
   Genes: EGBHEG_18890 or EGBHEG_23535

7. (S)-3-Hydroxybutanoyl-CoA hydro-lyase, EC 4.2.1.55
   (S)-3-Hydroxybutyryl-CoA <=> H2O + Crotonyl-CoA  (cytosol)
   Genes: EGBHEG_23555

8. Butanoyl-CoA:(acceptor) 2,3-oxidoreductase, EC 1.3.1.44
   H+ + NADH + Crotonyl-CoA => NAD + Butyryl-CoA  (cytosol)
   Genes: EGBHEG_01665

9. (3R)-3-Hydroxybutanoyl-CoA hydro-lyase, EC 4.2.1.55
   (R)-3-Hydroxybutanoyl-CoA <=> H2O + Crotonyl-CoA  (cytosol)
   Genes: EGBHEG_23555

10. rxn03874, EC 4.2.1.55
   H2O + H+ + Crotonyl-CoA <=> 3-Hydroxybutanoyl-CoA  (cytosol)
   Genes: EGBHEG_23555

11. (S)-3-Hydroxyhexadecanoyl-CoA:NAD+ oxidoreductase, EC 1.1.1.35
   NAD + (S)-3-Hydroxyhexadecanoyl-CoA <=> H+ + NADH + 3-Oxopalmitoyl-CoA  (cytosol)
   Genes: EGBHEG_18890 or EGBHEG_23535

12. (S)-3-Hydroxydodecanoyl-CoA:NAD+ oxidoreductase, EC 1.1.1.35
   NAD + (S)-3-Hydroxydodecanoyl-CoA <=> H+ + NADH + 3-Oxododecanoyl-CoA  (cytosol)
   Genes: EGBHEG_18890 or EGBHEG_23535

13. (S)-Hydroxydecanoyl-CoA:NAD+ oxidoreductase, EC 1.1.1.35
   NAD + (S)-Hydroxydecanoyl-CoA <=> H+ + NADH + 3-Oxodecanoyl-CoA  (cytosol)
   Genes: EGBHEG_18890 or EGBHEG_23535

14. (S)-Hydroxyoctanoyl-CoA:NAD+ oxidoreductase, EC 1.1.1.35
   NAD + (S)-Hydroxyoctanoyl-CoA <=> H+ + NADH + 3-Oxooctanoyl-CoA  (cytosol)
   Genes: EGBHEG_18890 or EGBHEG_23535

15. 3alpha,7alpha,24-trihydroxy-5beta-cholestanoyl-CoA:NAD+ oxidoreductase, EC 1.1.1.35
   NAD + 3alpha,7alpha,24-Trihydroxy-5beta-cholestanoyl-CoA <=> H+ + NADH + 3alpha,7alpha-Dihydroxy-5beta-24-oxocholestanoyl-CoA  (cytosol)
   Genes: EGBHEG_23535

16. 3alpha,7alpha,12alpha,24-tetrahydroxy-5beta-cholestanoyl-CoA:NAD+ oxidoreductase, EC 1.1.1.35
   NAD + 3alpha,7alpha,12alpha,24-Tetrahydroxy-5beta-cholestanoyl-CoA <=> H+ + NADH + 3alpha,7alpha,12alpha-Trihydroxy-5beta-24-oxocholestanoyl-CoA  (cytosol)
   Genes: EGBHEG_23535

17. 3alpha,7alpha,12alpha,24-tetrahydroxy-5beta-cholestanoyl-CoA:NAD+ oxidoreductase, EC 1.1.1.35
   NAD + (24R,25R)-3alpha,7alpha,12alpha,24-Tetrahydroxy-5beta-cholestan-26- oyl-CoA <=> H+ + NADH + 3alpha,7alpha,12alpha-Trihydroxy-5beta-24-oxocholestanoyl-CoA  (cytosol)
   Genes: EGBHEG_23535

18. (3S)-3-Hydroxyacyl-CoA:NAD+ oxidoreductase, EC 1.1.1.35
   NAD + (Hydroxymethylphenyl)succinyl-CoA <=> H+ + NADH + Benzoylsuccinyl-CoA  (cytosol)
   Genes: EGBHEG_23535

19. (S)-3-hydroxyacyl-CoA:NAD+ oxidoreductase, EC 1.1.1.35
   H+ + NADH + 3-Oxoadipyl-CoA => NAD + (3S)-3-Hydroxyadipyl-CoA  (cytosol)
   Genes: EGBHEG_23535

20. (3S)-3-Hydroxyacyl-CoA:NAD+ oxidoreductase, EC 1.1.1.35
   NAD + (S)-3-Hydroxyacyl-CoA <=> H+ + NADH + 3-Oxoacyl-CoA  (cytosol)
   Genes: EGBHEG_18890 or EGBHEG_23535

21. (S)-3-Hydroxytetradecanoyl-CoA:NAD+ oxidoreductase, EC 1.1.1.35
   H+ + NADH + 3-Oxotetradecanoyl-CoA => NAD + (S)-3-Hydroxytetradecanoyl-CoA  (cytosol)
   Genes: EGBHEG_18890 or EGBHEG_23535

22. rxn07680, EC 1.1.1.35
   NAD + 3-Hydroxy-OPC8-CoA <=> H+ + NADH + 3-Oxo-OPC8-CoA  (cytosol)
   Genes: EGBHEG_18890 or EGBHEG_23535

23. rxn07684, EC 1.1.1.35
   NAD + 3-Hydroxy-OPC6-CoA <=> H+ + NADH + 3-Oxo-OPC6-CoA  (cytosol)
   Genes: EGBHEG_18890 or EGBHEG_23535

24. rxn07688, EC 1.1.1.35
   NAD + 3-Hydroxy-OPC4-CoA <=> H+ + NADH + 3-Oxo-OPC4-CoA  (cytosol)
   Genes: EGBHEG_18890 or EGBHEG_23535

25. 3-hydroxy-5-methylhex-4-enoyl-CoA:NAD+ oxidoreductase, EC 1.1.1.35
   NAD + 3-Hydroxy-5-methylhex-4-enoyl-CoA <=> H+ + NADH + 5-Methyl-3-oxo-4-hexenoyl-CoA  (cytosol)
   Genes: EGBHEG_23535

26. 3-hydroxyacyl-CoA dehydrogenase (3-oxooctadecanoyl-CoA), EC 1.1.1.35
   NAD + (S)-3-Hydroxyoctadecanoyl-CoA => H+ + NADH + 3-Oxostearoyl-CoA  (cytosol)
   Genes: EGBHEG_23535

27. trans-2-hexenoyl-CoA  reductase (NAD+), EC 1.3.1.44
   H+ + NADH + (2E)-Hexenoyl-CoA => NAD + Hexanoyl-CoA  (cytosol)
   Genes: EGBHEG_01665

28. 3-Hydroxy-2-methylpropanoate:NAD+ oxidoreductase, EC 1.1.1.35
   NAD + (2R)-3-hydroxy-2-methylpropanoate <=> H+ + NADH + (2S)-2-methyl-3-oxopropanoate  (cytosol)
   Genes: EGBHEG_20250 or EGBHEG_23535

29. trans-2-enoyl-CoA reductase (NAD+), EC 1.3.1.44
   H+ + NADH + 4-methylpent-2-enoyl-CoA => NAD + 4-methylpentanoyl-CoA  (cytosol)
   Genes: EGBHEG_01665

Subsystem: pyruvate fermentation to butanol II (engineered)